# Vancomycin resistance - Streptococcus dysgalactiae subsp. equisimilis GGS_124
KEGG pathway sds01502
Organism: Streptococcus dysgalactiae subsp. equisimilis GGS_124 (Prokaryotes > Bacteria > Bacilli > Streptococcus)
Derived from the reference map by orthology, which does not show that the pathway is active here.
Class: Human Diseases > Drug resistance: antimicrobial

Genes
  ddl (SDEG_1463): D-alanylalanine synthetase [K01921; EC 6.3.2.4]
  acpS (SDEG_1866): alanine racemase [K01775; EC 5.1.1.1]
  murF (SDEG_1462): putative D-Ala-D-Ala adding enzyme [K01929; EC 6.3.2.10]
  mraY (SDEG_1723): phospho-N-acetylmuramoyl-pentapeptide-transferase [K01000; EC 2.7.8.13]
  murG (SDEG_1509): UDP-N-acetylglucosamine-N-acetylmuramyl-(pentapeptide) pyrophosphoryl-undecaprenol N-acetylglucosamine transferase [K02563; EC 2.4.1.227]
  SDEG_1832: putative D,D-carboxypeptidase [K07260; EC 3.4.17.14]
